# Biosynthesis of secondary metabolites - Nocardia otitidiscaviarum (part 2 of 3)
KEGG pathway nod01110
Organism: Nocardia otitidiscaviarum (Prokaryotes > Bacteria > Actinomycetota > Nocardia)
Derived from the reference map by orthology, which does not show that the pathway is active here.

## Ergothioneine biosynthesis, bacteria, histidine => ergothioneine (module M01062, partly present)
2) New starting compound: L-Histidine => Hercynine. L-Histidine + 3 S-Adenosyl-L-methionine + H+ <=> Hercynine + 3 S-Adenosyl-L-homocysteine (R01169, EC 2.1.1.44). Catalysed by L-histidine Nalpha-methyltransferase: egtD (FOH10_01820).
3) gamma-L-Glutamyl-L-cysteine + Hercynine => gamma-L-Glutamyl-S-(hercyn-2-yl)-L-cysteine S-oxide. Hercynine + gamma-L-Glutamyl-L-cysteine + Oxygen <=> gamma-L-Glutamyl-S-(hercyn-2-yl)-L-cysteine S-oxide + H2O (R11013, EC 1.14.99.50). Catalysed by gamma-glutamyl hercynylcysteine S-oxide synthase: FOH10_01805.
4) gamma-L-Glutamyl-S-(hercyn-2-yl)-L-cysteine S-oxide => S-(Hercyn-2-yl)-L-cysteine S-oxide. gamma-L-Glutamyl-S-(hercyn-2-yl)-L-cysteine S-oxide + H2O <=> S-(Hercyn-2-yl)-L-cysteine S-oxide + L-Glutamate (R11021, EC 3.5.1.118). Catalysed by gamma-glutamyl hercynylcysteine S-oxide hydrolase: FOH10_01815.
5) S-(Hercyn-2-yl)-L-cysteine S-oxide => Ergothioneine. Reaction R11023. No gene is listed for this step.

## Neocarzinostatin naphthoate moiety biosynthesis, malonyl-CoA => 2-hydroxy-5-methyl-1-naphthoate => 2-hydroxy-7-methoxy-5-methyl-1-naphthoyl-CoA (module M00830, partly present)
1) Malonyl-CoA <=> 2-Hydroxy-5-methyl-1-naphthoate. Reaction R11125. No gene is listed for this step.
2) 2-Hydroxy-5-methyl-1-naphthoate <=> 2,7-Dihydroxy-5-methyl-1-naphthoate. 2-Hydroxy-5-methyl-1-naphthoate + 2 Reduced ferredoxin + 2 H+ + Oxygen <=> 2,7-Dihydroxy-5-methyl-1-naphthoate + 2 Oxidized ferredoxin + H2O (R10796, EC 1.14.15.31). Catalysed by 2-hydroxy-5-methyl-1-naphthoate 7-hydroxylase: FOH10_08035, FOH10_19640, FOH10_22545.
3) 2,7-Dihydroxy-5-methyl-1-naphthoate <=> 2-Hydroxy-7-methoxy-5-methyl-1-naphthoate. S-Adenosyl-L-methionine + 2,7-Dihydroxy-5-methyl-1-naphthoate <=> S-Adenosyl-L-homocysteine + 2-Hydroxy-7-methoxy-5-methyl-1-naphthoate (R10963, EC 2.1.1.303). Catalysed by 2,7-dihydroxy-5-methyl-1-naphthoate 7-O-methyltransferase: FOH10_15005, FOH10_16430.
4) 2-Hydroxy-7-methoxy-5-methyl-1-naphthoate <=> 2-Hydroxy-7-methoxy-5-methyl-1-naphthoyl-CoA. Reaction R10771. No gene is listed for this step.

## Zeaxanthin biosynthesis, lycopene => beta-carotene => zeaxanthin (module M01045, partly present)
1) Lycopene <=> gamma-Carotene (R05341, EC 5.5.1.19). Catalysed by lycopene beta-cyclase: FOH10_16225, FOH10_27095.
2) gamma-Carotene <=> beta-Carotene (R03824, EC 5.5.1.19). Catalysed by lycopene beta-cyclase: FOH10_16225, FOH10_27095.
3) beta-Carotene <=> beta-Cryptoxanthin. Reaction R07558. No gene is listed for this step.
4) beta-Cryptoxanthin <=> Zeaxanthin. Reaction R07559. No gene is listed for this step.

## Further reactions
Obtusifoliol <=> 4alpha-Methyl-5alpha-ergosta-8,14,24(28)-trien-3beta-ol. Obtusifoliol + 3 [Reduced NADPH---hemoprotein reductase] + 3 Oxygen <=> 4alpha-Methyl-5alpha-ergosta-8,14,24(28)-trien-3beta-ol + Formate + 3 [Oxidized NADPH---hemoprotein reductase] + 4 H2O (R05731, EC 1.14.14.154). Catalysed by sterol 14alpha-demethylase: FOH10_29895.
Lanosterol <=> 4,4-Dimethyl-5alpha-cholesta-8,14,24-trien-3beta-ol. Lanosterol + 3 [Reduced NADPH---hemoprotein reductase] + 3 Oxygen <=> 4,4-Dimethyl-5alpha-cholesta-8,14,24-trien-3beta-ol + Formate + 3 [Oxidized NADPH---hemoprotein reductase] + 4 H2O (R05640, EC 1.14.14.154). Catalysed by sterol 14alpha-demethylase: FOH10_29895.
OPC8-CoA <=> trans-2-Enoyl-OPC8-CoA. OPC8-CoA + FAD <=> trans-2-Enoyl-OPC8-CoA + FADH2 (R07888, EC 1.3.3.6). Catalysed by acyl-CoA oxidase: FOH10_11530, FOH10_16085.
3-Oxo-OPC8-CoA <=> OPC6-CoA. OPC6-CoA + Acetyl-CoA <=> CoA + 3-Oxo-OPC8-CoA (R07891, EC 2.3.1.16). Catalysed by acetyl-CoA acyltransferase: FOH10_03690, FOH10_13405, FOH10_25950, FOH10_32480.
OPC6-CoA <=> trans-2-Enoyl-OPC6-CoA. OPC6-CoA + FAD <=> trans-2-Enoyl-OPC6-CoA + FADH2 (R07892, EC 1.3.3.6). Catalysed by acyl-CoA oxidase: FOH10_11530, FOH10_16085.
3-Oxo-OPC6-CoA <=> OPC4-CoA. OPC4-CoA + Acetyl-CoA <=> CoA + 3-Oxo-OPC6-CoA (R07895, EC 2.3.1.16). Catalysed by acetyl-CoA acyltransferase: FOH10_03690, FOH10_13405, FOH10_25950, FOH10_32480.
OPC4-CoA <=> trans-2-Enoyl-OPC4-CoA. OPC4-CoA + FAD <=> trans-2-Enoyl-OPC4-CoA + FADH2 (R07896, EC 1.3.3.6). Catalysed by acyl-CoA oxidase: FOH10_11530, FOH10_16085.
3-Oxo-OPC4-CoA <=> (+)-7-Isojasmonic acid CoA. (+)-7-Isojasmonic acid CoA + Acetyl-CoA <=> CoA + 3-Oxo-OPC4-CoA (R07899, EC 2.3.1.16). Catalysed by acetyl-CoA acyltransferase: FOH10_03690, FOH10_13405, FOH10_25950, FOH10_32480.
Acetyl-CoA <=> Acetoacetyl-CoA. 2 Acetyl-CoA <=> CoA + Acetoacetyl-CoA (R00238, EC 2.3.1.16, 2.3.1.9). Catalysed by acetyl-CoA C-acetyltransferase: FOH10_02285, FOH10_12970, FOH10_24895, FOH10_26795, FOH10_26805, FOH10_27235, FOH10_28490, FOH10_28505, FOH10_28600, FOH10_30160, FOH10_31985, FOH10_32850; acetyl-CoA acyltransferase: FOH10_03690, FOH10_13405, FOH10_25950, FOH10_32480.
D-Ribulose 1,5-bisphosphate <=> 2-Phosphoglycolate + 3-Phospho-D-glycerate. D-Ribulose 1,5-bisphosphate + Oxygen <=> 3-Phospho-D-glycerate + 2-Phosphoglycolate (R03140, EC 4.1.1.39). Catalysed by ribulose-bisphosphate carboxylase large chain: FOH10_13440; ribulose-bisphosphate carboxylase small chain: FOH10_13435.
2-Phosphoglycolate <=> Glycolate. 2-Phosphoglycolate + H2O <=> Glycolate + Orthophosphate (R01334, EC 3.1.3.18). Catalysed by phosphoglycolate phosphatase: FOH10_19535, FOH10_20925, FOH10_25105.
Glycolate + Oxygen <=> Glyoxylate + Hydrogen peroxide (R00475, EC 1.1.3.15). Catalysed by glycolate dehydrogenase FAD-linked subunit: FOH10_25385.
Hydrogen peroxide <=> Oxygen. 2 Hydrogen peroxide <=> Oxygen + 2 H2O (R00009, EC 1.11.1.6). Catalysed by catalase: FOH10_12945, FOH10_29965.
Glyoxylate + L-Glutamate <=> 2-Oxoglutarate + Glycine. Glycine + 2-Oxoglutarate <=> Glyoxylate + L-Glutamate (R00372, EC 2.6.1.-). Catalysed by 2-aminoadipate transaminase: FOH10_25710.
Glycine <=> L-Serine. 5,10-Methylenetetrahydrofolate + Glycine + H2O <=> Tetrahydrofolate + L-Serine (R00945, EC 2.1.2.1). Catalysed by glycine hydroxymethyltransferase: FOH10_02460, FOH10_33750.
Glycine <=> Ammonia. Glycine + Tetrahydrofolate + NAD+ <=> 5,10-Methylenetetrahydrofolate + Ammonia + CO2 + NADH + H+ (R01221, EC 1.4.1.27). Catalysed by glycine cleavage system P protein (glycine dehydrogenase): gcvP (FOH10_11585); dihydrolipoyl dehydrogenase: lpdA (FOH10_33845); glycine cleavage system T protein (aminomethyltransferase): gcvT (FOH10_07460), gcvT (FOH10_15375); glycine cleavage system H protein: gcvH (FOH10_11560), gcvH (FOH10_15370).
L-Proline <=> L-Prolyl-[pcp]. L-Proline + Peptidyl-carrier protein + ATP <=> L-Prolyl-[pcp] + AMP + Diphosphate (R06746, EC 6.2.1.53). Catalysed by L-proline---[L-prolyl-carrier protein] ligase: FOH10_16495.
L-Prolyl-[pcp] <=> Pyrrole-2-carbonyl-[pcp]. L-Prolyl-[pcp] + 2 Electron-transferring flavoprotein <=> Pyrrole-2-carbonyl-[pcp] + 2 Reduced electron-transferring flavoprotein (R06747, EC 1.3.8.14). Catalysed by L-prolyl-PCP dehydrogenase: FOH10_16490.
2-Methoxy-6-all-trans-polyprenyl-1,4-benzoquinol <=> 5-Methoxy-2-methyl-3-(all-trans-polyprenyl)benzene-1,4-diol. S-Adenosyl-L-methionine + 2-Methoxy-6-all-trans-polyprenyl-1,4-benzoquinol <=> S-Adenosyl-L-homocysteine + 5-Methoxy-2-methyl-3-(all-trans-polyprenyl)benzene-1,4-diol (R09737, EC 2.1.1.201). Catalysed by demethylmenaquinone methyltransferase / 2-methoxy-6-polyprenyl-1,4-benzoquinol methylase: FOH10_00245.
D-Fructose 6-phosphate <=> D-Mannose 6-phosphate. D-Mannose 6-phosphate <=> D-Fructose 6-phosphate (R00772, EC 5.3.1.8). Catalysed by mannose-6-phosphate isomerase: manA (FOH10_03570).
D-Mannose 6-phosphate <=> D-Mannose 1-phosphate (R01818, EC 5.4.2.8). Catalysed by phosphomannomutase: FOH10_03580, FOH10_25755.
D-Mannose 1-phosphate <=> GDP-mannose. GTP + D-Mannose 1-phosphate <=> Diphosphate + GDP-mannose (R00885, EC 2.7.7.13). Catalysed by mannose-1-phosphate guanylyltransferase: FOH10_03545.
Tetracycline <=> Chlortetracycline. Tetracycline + FADH2 + Cl- + Oxygen + H+ <=> Chlortetracycline + FAD + 2 H2O (R11478, EC 1.14.19.49). Catalysed by tetracycline 7-halogenase / FADH2 O2-dependent halogenase: FOH10_15045, FOH10_23420.
Anthraniloyl-CoA <=> 2-Methylquinolin-4-ol. Anthraniloyl-CoA + 2 Malonyl-CoA <=> 2-Methylquinolin-4-ol + 3 CO2 + 3 CoA (R12049, EC 2.3.1.-). Catalysed by acyl carrier protein: FOH10_06505, FOH10_06825, FOH10_13500, FOH10_13515, FOH10_15055, FOH10_24010, FOH10_33860.
Indoleglycerol phosphate <=> Indole. Indoleglycerol phosphate <=> Indole + D-Glyceraldehyde 3-phosphate (R02340, EC 4.2.1.20). Catalysed by tryptophan synthase alpha chain: FOH10_08945, FOH10_18120; tryptophan synthase beta chain: trpB.
L-Methionine <=> S-Adenosyl-L-methionine. Orthophosphate + Diphosphate + S-Adenosyl-L-methionine <=> ATP + L-Methionine + H2O (R00177, EC 2.5.1.6). Catalysed by S-adenosylmethionine synthetase: FOH10_17225.
L-4-Hydroxyphenylglycine + L-Arginine + L-Serine <=> Nocardicin G. 5 ATP + 3 L-4-Hydroxyphenylglycine + L-Arginine + L-Serine + H2O <=> 5 AMP + 5 Diphosphate + Nocardicin G + L-4-Hydroxyphenylglycyl-L-arginine (R10880). Catalysed by MbtH protein: FOH10_00695, FOH10_04750, FOH10_28345.
Monodechloroaminopyrrolnitrin <=> Aminopyrrolnitrin. Monodechloroaminopyrrolnitrin + FADH2 + Cl- + Oxygen + H+ <=> Aminopyrrolnitrin + FAD + 2 H2O (R11106, EC 1.14.19.-). Catalysed by tetracycline 7-halogenase / FADH2 O2-dependent halogenase: FOH10_15045, FOH10_23420.
delta-Carotene <=> alpha-Carotene (R06962, EC 5.5.1.19). Catalysed by lycopene beta-cyclase: FOH10_16225, FOH10_27095.
Fe-coproporphyrin III <=> Heme. Fe-coproporphyrin III + 2 Hydrogen peroxide <=> Heme + 2 CO2 + 4 H2O (R11522, EC 1.3.98.5). Catalysed by hydrogen peroxide-dependent heme synthase: FOH10_18550.
L-Arogenate <=> L-Phenylalanine. L-Arogenate <=> L-Phenylalanine + H2O + CO2 (R00691, EC 4.2.1.51). Catalysed by prephenate dehydratase: pheA.
N-Octanoylanthranilate => Anthranilate. N-Octanoylanthranilate + H2O <=> Anthranilate + Octanoic acid (R13728, EC 3.5.1.-). Catalysed by N-octanoylanthranilate hydrolase: FOH10_05330.
O-Acetyl-L-serine + Hydrogen sulfide <=> L-Cysteine. O-Acetyl-L-serine + Hydrogen sulfide <=> L-Cysteine + Acetate (R00897, EC 2.5.1.47). Catalysed by cysteine synthase: FOH10_00125.
Cadaverine => N-Hydroxycadaverine. Cadaverine + FADH2 + Oxygen <=> N-Hydroxycadaverine + FAD + H2O (R13598, EC 1.14.13.-). Catalysed by putrescine/cadaverine/1,3-diaminopropane N-hydroxylase: FOH10_24005.
trans,trans-Farnesyl diphosphate <=> di-trans,poly-cis-Undecaprenyl diphosphate. trans,trans-Farnesyl diphosphate + 8 Isopentenyl diphosphate <=> di-trans,poly-cis-Undecaprenyl diphosphate + 8 Diphosphate (R06447, EC 2.5.1.31). Catalysed by undecaprenyl diphosphate synthase: FOH10_06100.
Lanosterol <=> 4,4-Dimethyl-5alpha-cholesta-8,14,24-trien-3beta-ol. Lanosterol + 6 Reduced ferredoxin + 6 H+ + 3 Oxygen <=> 4,4-Dimethyl-5alpha-cholesta-8,14,24-trien-3beta-ol + Formate + 6 Oxidized ferredoxin + 4 H2O (R12323, EC 1.14.15.36). Catalysed by sterol 14alpha-demethylase: FOH10_29895.
Acyl-carrier protein + Malonyl-CoA <=> Malonyl-[acyl-carrier protein]. Malonyl-CoA + Acyl-carrier protein <=> CoA + Malonyl-[acyl-carrier protein] (R01626, EC 2.3.1.39). Catalysed by [acyl-carrier-protein] S-malonyltransferase: FOH10_06510.
Links Long-chain acyl-[acyl-carrier protein] + Malonyl-[acyl-carrier protein] and Acyl-carrier protein + Long-chain 3-oxoacyl-[acyl-carrier protein]. Long-chain acyl-[acyl-carrier protein] + Malonyl-[acyl-carrier protein] <=> Long-chain 3-oxoacyl-[acyl-carrier protein] + CO2 + Acyl-carrier protein (R13258, EC 2.3.1.293). Catalysed by meromycolic acid 3-oxoacyl-[acyl-carrier protein] synthase I: FOH10_06500, FOH10_13310, FOH10_19595, FOH10_24550.
Links Very-long-chain acyl-[acyl-carrier protein] + Malonyl-[acyl-carrier protein] and Acyl-carrier protein + Very-long-chain 3-oxoacyl-[acyl-carrier protein]. Very-long-chain acyl-[acyl-carrier protein] + Malonyl-[acyl-carrier protein] <=> Very-long-chain 3-oxoacyl-[acyl-carrier protein] + CO2 + Acyl-carrier protein (R13262, EC 2.3.1.293). Catalysed by meromycolic acid 3-oxoacyl-[acyl-carrier protein] synthase I: FOH10_06500, FOH10_13310, FOH10_19595, FOH10_24550.
Ultra-long-chain mono-unsaturated acyl-[acyl-carrier protein] + Malonyl-[acyl-carrier protein] <=> Ultra-long-chain mono-unsaturated 3-oxo-fatty acyl-[acyl-carrier protein]. Ultra-long-chain mono-unsaturated acyl-[acyl-carrier protein] + Malonyl-[acyl-carrier protein] <=> Ultra-long-chain mono-unsaturated 3-oxo-fatty acyl-[acyl-carrier protein] + CO2 + Acyl-carrier protein (R13266, EC 2.3.1.293). Catalysed by meromycolic acid 3-oxoacyl-[acyl-carrier protein] synthase I: FOH10_06500, FOH10_13310, FOH10_19595, FOH10_24550.
Ultra-long-chain mono-unsaturated 3-oxo-fatty acyl-[acyl-carrier protein] <=> Ultra-long-chain mono-unsaturated (3R)-3-hydroxyacyl-[acyl-carrier protein]. Ultra-long-chain mono-unsaturated (3R)-3-hydroxyacyl-[acyl-carrier protein] + NADP+ <=> Ultra-long-chain mono-unsaturated 3-oxo-fatty acyl-[acyl-carrier protein] + NADPH + H+ (R13267, EC 1.1.1.-). Catalysed by meromycolic acid 3-oxoacyl-[acyl-carrier protein] reductase: FOH10_14745.
Ultra-long-chain mono-unsaturated (3R)-3-hydroxyacyl-[acyl-carrier protein] <=> Ultra-long-chain mono-unsaturated trans-2-enoyl-[acyl-carrier protein]. Ultra-long-chain mono-unsaturated (3R)-3-hydroxyacyl-[acyl-carrier protein] <=> Ultra-long-chain mono-unsaturated trans-2-enoyl-[acyl-carrier protein] + H2O (R13268, EC 4.2.1.-). Catalysed by meromycolic acid (3R)-3-hydroxyacyl-[acyl-carrier protein] dehydratase HadAB: hadB (FOH10_00310).
Ultra-long-chain mono-unsaturated trans-2-enoyl-[acyl-carrier protein] <=> Ultra-long-chain mono-unsaturated acyl-[acyl-carrier protein]. Ultra-long-chain mono-unsaturated acyl-[acyl-carrier protein] + NAD+ <=> Ultra-long-chain mono-unsaturated trans-2-enoyl-[acyl-carrier protein] + NADH + H+ (R13269, EC 1.3.1.118). Catalysed by meromycolic acid enoyl-[acyl-carrier protein] reductase: fabI (FOH10_14740).
Ultra-long-chain di-unsaturated 3-oxo-fatty acyl-[acyl-carrier protein] <=> Ultra-long-chain di-unsaturated (3R)-3-hydroxyacyl-[acyl-carrier protein]. Ultra-long-chain di-unsaturated (3R)-3-hydroxyacyl-[acyl-carrier protein] + NADP+ <=> Ultra-long-chain di-unsaturated 3-oxo-fatty acyl-[acyl-carrier protein] + NADPH + H+ (R13271, EC 1.1.1.-). Catalysed by meromycolic acid 3-oxoacyl-[acyl-carrier protein] reductase: FOH10_14745.
Ultra-long-chain di-unsaturated trans-2-enoyl-[acyl-carrier protein] <=> Ultra-long-chain di-unsaturated acyl-[acyl-carrier protein]. Ultra-long-chain di-unsaturated acyl-[acyl-carrier protein] + NAD+ <=> Ultra-long-chain di-unsaturated trans-2-enoyl-[acyl-carrier protein] + NADH + H+ (R13273, EC 1.3.1.118). Catalysed by meromycolic acid enoyl-[acyl-carrier protein] reductase: fabI.
Acetyl-CoA <=> Malonyl-CoA. ATP + Acetyl-CoA + HCO3- <=> ADP + Orthophosphate + Malonyl-CoA (R00742, EC 6.4.1.2). Catalysed by acetyl-CoA carboxylase, biotin carboxylase subunit: FOH10_06755; acetyl-CoA carboxylase biotin carboxyl carrier protein: FOH10_06750; acetyl-CoA/propionyl-CoA/long-chain acyl-CoA carboxylase, biotin carboxylase, biotin carboxyl carrier protein: FOH10_25470; acetyl-CoA/propionyl-CoA carboxylase carboxyl transferase subunit: FOH10_06495.
Acetaldehyde <=> Acetate. Acetaldehyde + NAD+ + H2O <=> Acetate + NADH + H+ (R00710, EC 1.2.1.3). Catalysed by aldehyde dehydrogenase (NAD+): FOH10_29825, FOH10_32775.
Acetate <=> Acetyl-CoA. ATP + Acetate + CoA <=> AMP + Diphosphate + Acetyl-CoA (R00235, EC 6.2.1.1). Catalysed by acetyl-CoA synthetase: FOH10_05865, acsA (FOH10_15085), acs (FOH10_19245), acs (FOH10_29640).
Propanoyl-CoA + Acetyl-CoA <=> 2-Methylacetoacetyl-CoA. Propanoyl-CoA + Acetyl-CoA <=> CoA + 2-Methylacetoacetyl-CoA (R00927, EC 2.3.1.16). Catalysed by acetyl-CoA acyltransferase: FOH10_03690, FOH10_13405, FOH10_25950, FOH10_32480.
cis-beta-D-Glucosyl-2-hydroxycinnamate <=> cis-2-Hydroxycinnamate. cis-beta-D-Glucosyl-2-hydroxycinnamate + H2O <=> cis-2-Hydroxycinnamate + D-Glucose (R04998, EC 3.2.1.21). Catalysed by beta-glucosidase: FOH10_09905; beta-glucosidase: FOH10_14025, FOH10_14030.
Acetaldehyde <=> Acetate. Acetaldehyde + NADP+ + H2O <=> Acetate + NADPH + H+ (R00711, EC 1.2.1.-). Catalysed by aldehyde dehydrogenase: FOH10_18065.
Malonyl-CoA <=> Dodecanoyl-[acyl-carrier protein]. Malonyl-CoA + Acetyl-CoA <=> Dodecanoyl-[acyl-carrier protein] (R11671). Catalysed by 3-oxoacyl-[acyl-carrier protein] reductase: FOH10_01715, FOH10_08185, FOH10_11100, FOH10_15660, FOH10_18340, FOH10_27460, FOH10_28615, FOH10_32855; [acyl-carrier-protein] S-malonyltransferase: FOH10_06510.
Phosphoenolpyruvate + Glycerone <=> Pyruvate + Glycerone phosphate (R01012, EC 2.7.1.121). Catalysed by phosphoenolpyruvate---glycerone phosphotransferase subunit DhaK: dhaK (FOH10_14170), dhaK (FOH10_32295).
Pyruvate <=> Phosphoenolpyruvate. ATP + Pyruvate + H2O <=> AMP + Phosphoenolpyruvate + Orthophosphate (R00199, EC 2.7.9.2). Catalysed by pyruvate, water dikinase: ppsA (FOH10_15110).
Pyruvate <=> Phosphoenolpyruvate. ATP + Pyruvate <=> ADP + Phosphoenolpyruvate (R00200, EC 2.7.1.40). Catalysed by pyruvate kinase: pyk (FOH10_08970).
Pyruvate <=> Acetyl-CoA. Pyruvate + CoA + NAD+ <=> Acetyl-CoA + CO2 + NADH + H+ (R00209, EC 1.2.1.104). Catalysed by pyruvate dehydrogenase E1 component subunit alpha: pdhA (FOH10_15080); pyruvate dehydrogenase E1 component subunit beta: FOH10_15075; pyruvate dehydrogenase E1 component: aceE (FOH10_06520); dihydrolipoyl dehydrogenase: lpdA; pyruvate dehydrogenase E2 component (dihydrolipoyllysine-residue acetyltransferase): sucB (FOH10_07235), FOH10_15060.
Pyruvate <=> Acetyl-CoA. 2 Reduced ferredoxin + Acetyl-CoA + CO2 + 2 H+ <=> 2 Oxidized ferredoxin + Pyruvate + CoA (R01196, EC 1.2.7.11). Catalysed by 2-oxoglutarate/2-oxoacid ferredoxin oxidoreductase subunit alpha: FOH10_17485; 2-oxoglutarate/2-oxoacid ferredoxin oxidoreductase subunit beta: FOH10_17480.
Oxaloacetate <=> Phosphoenolpyruvate. GTP + Oxaloacetate <=> GDP + Phosphoenolpyruvate + CO2 (R00431, EC 4.1.1.32). Catalysed by phosphoenolpyruvate carboxykinase (GTP): FOH10_17100, FOH10_32770.
Oxaloacetate <=> Phosphoenolpyruvate. ITP + Oxaloacetate <=> IDP + Phosphoenolpyruvate + CO2 (R00726, EC 4.1.1.32). Catalysed by phosphoenolpyruvate carboxykinase (GTP): FOH10_17100, FOH10_32770.
Sinapyl alcohol <=> Syringyl lignin (R03919, EC 1.11.1.21). Catalysed by catalase-peroxidase: katG (FOH10_12860), katG (FOH10_14805).
Dopamine <=> 3,4-Dihydroxyphenylacetaldehyde. Dopamine + H2O + Oxygen <=> 3,4-Dihydroxyphenylacetaldehyde + Ammonia + Hydrogen peroxide (R04300, EC 1.4.3.4). Catalysed by monoamine oxidase: FOH10_13415, FOH10_20470.
L-Tyrosine <=> 3-(4-Hydroxyphenyl)pyruvate. L-Tyrosine + 2-Oxoglutarate <=> 3-(4-Hydroxyphenyl)pyruvate + L-Glutamate (R00734, EC 2.6.1.9). Catalysed by histidinol-phosphate aminotransferase: FOH10_06945, FOH10_08845, hisC, FOH10_32580.
Coniferyl alcohol <=> Guaiacyl lignin (R02596, EC 1.11.1.21). Catalysed by catalase-peroxidase: katG.
4-Coumaryl alcohol <=> p-Hydroxyphenyl lignin (R04007, EC 1.11.1.21). Catalysed by catalase-peroxidase: katG.
all-trans-Neurosporene <=> beta-Zeacarotene (R04801, EC 5.5.1.19). Catalysed by lycopene beta-cyclase: FOH10_16225, FOH10_27095.
Isopentenyl diphosphate + Geranyl diphosphate <=> 2-cis,6-trans-Farnesyl diphosphate. Geranyl diphosphate + Isopentenyl diphosphate <=> 2-cis,6-trans-Farnesyl diphosphate + Diphosphate (R08528, EC 2.5.1.68). Catalysed by short-chain Z-isoprenyl diphosphate synthase: FOH10_02440.
Dimethylallyl diphosphate <=> tRNA containing 6-isopentenyladenosine. Dimethylallyl diphosphate + tRNA adenine <=> Diphosphate + tRNA containing 6-isopentenyladenosine (R01122, EC 2.5.1.75). Catalysed by tRNA dimethylallyltransferase: miaA (FOH10_19870).
Dimethylallyl diphosphate <=> 1-Hydroxy-2-methyl-2-butenyl 4-diphosphate. Dimethylallyl diphosphate + 2 Oxidized ferredoxin + H2O <=> 1-Hydroxy-2-methyl-2-butenyl 4-diphosphate + 2 Reduced ferredoxin + 2 H+ (R08210, EC 1.17.7.4). Catalysed by 4-hydroxy-3-methylbut-2-en-1-yl diphosphate reductase: FOH10_02555.
Menaquinone <=> Menaquinol. Menaquinone + H+ + NADH <=> Menaquinol + NAD+ (R02964, EC 1.6.5.2). Catalysed by NAD(P)H dehydrogenase (quinone): FOH10_13675; NAD(P)H dehydrogenase (quinone): FOH10_01775; NAD(P)H dehydrogenase (quinone): FOH10_10695, FOH10_16475, FOH10_33885.
(2S,3S)-2,3-Dihydro-2,3-dihydroxybenzoate <=> 2,3-Dihydroxybenzoate. (2S,3S)-2,3-Dihydro-2,3-dihydroxybenzoate + NAD+ <=> 2,3-Dihydroxybenzoate + NADH + H+ (R01505, EC 1.3.1.28). Catalysed by 2,3-dihydro-2,3-dihydroxybenzoate dehydrogenase: FOH10_05460.
2,3-Dihydroxybenzoate <=> Enterochelin. 6 ATP + 3 2,3-Dihydroxybenzoate + 3 L-Serine <=> Enterochelin + 6 AMP + 6 Diphosphate (R07644, EC 6.3.2.14). Catalysed by 2,3-dihydroxybenzoate---[aryl-carrier protein] ligase: FOH10_05455; L-serine---[L-seryl-carrier protein] ligase: FOH10_18150.
Isochorismate <=> Salicylate. Isochorismate <=> Salicylate + Pyruvate (R06602, EC 4.2.99.21). Catalysed by salicylate synthetase: FOH10_15050, FOH10_27925; isochorismate pyruvate lyase: FOH10_02180.
Phylloquinol <=> Phylloquinone. Phylloquinone + NADH + H+ <=> Phylloquinol + NAD+ (R03816, EC 1.6.5.2). Catalysed by NAD(P)H dehydrogenase (quinone): FOH10_13675; NAD(P)H dehydrogenase (quinone): FOH10_01775; NAD(P)H dehydrogenase (quinone): FOH10_10695, FOH10_16475, FOH10_33885.
L-Valine <=> 3-Methyl-2-oxobutanoic acid. L-Valine + Pyruvate <=> 3-Methyl-2-oxobutanoic acid + L-Alanine (R01215, EC 2.6.1.66). Catalysed by alanine-synthesizing transaminase: FOH10_05760, FOH10_33015.
L-Valine <=> 3-Methyl-2-oxobutanoic acid. L-Valine + H2O + NAD+ <=> 3-Methyl-2-oxobutanoic acid + Ammonia + NADH + H+ (R01434, EC 1.4.1.23). Catalysed by valine dehydrogenase (NAD+): FOH10_23790.
2-Oxoglutarate <=> Succinyl-CoA. 2 Reduced ferredoxin + Succinyl-CoA + CO2 + 2 H+ <=> 2 Oxidized ferredoxin + 2-Oxoglutarate + CoA (R01197, EC 1.2.7.11, 1.2.7.3). Catalysed by 2-oxoglutarate/2-oxoacid ferredoxin oxidoreductase subunit alpha: FOH10_17485; 2-oxoglutarate/2-oxoacid ferredoxin oxidoreductase subunit beta: FOH10_17480.
2-Oxoglutarate <=> Succinyl-CoA. 2-Oxoglutarate + CoA + NAD+ <=> Succinyl-CoA + CO2 + NADH + H+ (R08549, EC 1.2.1.105). Catalysed by dihydrolipoyl dehydrogenase: lpdA; multifunctional 2-oxoglutarate metabolism enzyme: FOH10_03305.
L-Glutamate <=> 2-Oxoglutarate. 2 L-Glutamate + NADP+ <=> L-Glutamine + 2-Oxoglutarate + NADPH + H+ (R00114, EC 1.4.1.13). Catalysed by glutamate synthase (NADPH) large chain: gltB (FOH10_31190); glutamate synthase (NADPH) small chain: FOH10_31185.
L-Glutamate <=> L-Glutamyl 5-phosphate. ATP + L-Glutamate <=> ADP + L-Glutamyl 5-phosphate (R00239, EC 2.7.2.11). Catalysed by glutamate 5-kinase: FOH10_22835.
L-Glutamate <=> N-Acetyl-L-glutamate. Acetyl-CoA + L-Glutamate <=> CoA + N-Acetyl-L-glutamate (R00259, EC 2.3.1.1). Catalysed by amino-acid N-acetyltransferase: FOH10_20050; glutamate N-acetyltransferase / amino-acid N-acetyltransferase: argJ (FOH10_09530); N-acetylglutamate synthase: FOH10_33630.
N-Acetyl-L-glutamate <=> N-Acetyl-L-glutamate 5-phosphate. ATP + N-Acetyl-L-glutamate <=> ADP + N-Acetyl-L-glutamate 5-phosphate (R02649, EC 2.7.2.8). Catalysed by acetylglutamate kinase: argB (FOH10_09535).
L-Glutamate + L-Aspartate 4-semialdehyde <=> 2-Oxoglutarate + L-2,4-Diaminobutanoate (R06977, EC 2.6.1.76). Catalysed by diaminobutyrate-2-oxoglutarate transaminase: ectB (FOH10_10680), ectB (FOH10_23645).
Links L-2,4-Diaminobutanoate and 1,3-Diaminopropane. L-2,4-Diaminobutanoate <=> 1,3-Diaminopropane + CO2 (R07650, EC 4.1.1.86). Catalysed by L-2,4-diaminobutyrate decarboxylase: FOH10_24000.
Uroporphyrinogen I <=> Coproporphyrinogen I. Uroporphyrinogen I <=> Coproporphyrinogen I + 4 CO2 (R04972, EC 4.1.1.37). Catalysed by uroporphyrinogen decarboxylase: hemE.
Coproporphyrinogen III <=> Coproporphyrin III. Coproporphyrinogen III + 3 Oxygen <=> Coproporphyrin III + 3 Hydrogen peroxide (R04178, EC 1.3.3.15). Catalysed by protoporphyrinogen/coproporphyrinogen III oxidase: FOH10_18555.
Heme <=> Heme O. Heme + H2O + trans,trans-Farnesyl diphosphate <=> Heme O + Diphosphate (R07411, EC 2.5.1.141). Catalysed by heme o synthase: FOH10_16785.
Heme O <=> Heme A. Heme O + H2O + 2 Acceptor <=> Heme A + 2 Reduced acceptor (R07412, EC 1.17.99.9). Catalysed by heme a synthase: FOH10_16400.
Heme <=> Biliverdin. Heme + 6 Reduced ferredoxin + 3 Oxygen + 6 H+ <=> Biliverdin + Fe2+ + CO + 6 Oxidized ferredoxin + 3 H2O (R11579, EC 1.14.15.20). Catalysed by heme oxygenase (biliverdin-producing, ferredoxin): FOH10_29330.
Heme <=> Biliverdin-IX-delta. Heme + 3 Reduced acceptor + 3 Oxygen <=> Biliverdin-IX-delta + CO + Fe2+ + 3 Acceptor + 3 H2O (R11816, EC 1.14.99.58). Catalysed by heme oxygenase (biliverdin-IX-beta and delta-forming): FOH10_12850.
3-Phospho-D-glycerate <=> 3-Phospho-D-glyceroyl phosphate. ATP + 3-Phospho-D-glycerate <=> ADP + 3-Phospho-D-glyceroyl phosphate (R01512, EC 2.7.2.3). Catalysed by phosphoglycerate kinase: FOH10_17025.
3-Phospho-D-glycerate <=> 3-Phosphonooxypyruvate. 3-Phospho-D-glycerate + NAD+ <=> 3-Phosphonooxypyruvate + NADH + H+ (R01513, EC 1.1.1.95). Catalysed by D-3-phosphoglycerate dehydrogenase / 2-oxoglutarate reductase: FOH10_21775.
L-Serine <=> Pyruvate. L-Serine <=> Pyruvate + Ammonia (R00220, EC 4.3.1.19). Catalysed by threonine dehydratase: ilvA (FOH10_08660), FOH10_09590, FOH10_12195, FOH10_23215.
L-Serine <=> O-Phospho-L-serine. O-Phospho-L-serine + H2O <=> L-Serine + Orthophosphate (R00582, EC 3.1.3.3). Catalysed by phosphoserine phosphatase: serB (FOH10_22225).
O-Phospho-L-serine <=> 3-Phosphonooxypyruvate. O-Phospho-L-serine + 2-Oxoglutarate <=> 3-Phosphonooxypyruvate + L-Glutamate (R04173, EC 2.6.1.52). Catalysed by phosphoserine aminotransferase: FOH10_27695.
L-Serine <=> L-Cysteine. L-Serine + Hydrogen sulfide <=> L-Cysteine + H2O (R00891, EC 4.2.1.22). Catalysed by cystathionine beta-synthase: FOH10_01915, FOH10_02295.
L-Serine <=> L-Cystathionine. L-Serine + L-Homocysteine <=> L-Cystathionine + H2O (R01290, EC 4.2.1.22). Catalysed by cystathionine beta-synthase: FOH10_01915, FOH10_02295.
L-Homocysteine <=> L-Methionine. 5-Methyltetrahydrofolate + L-Homocysteine <=> Tetrahydrofolate + L-Methionine (R00946, EC 2.1.1.13). Catalysed by 5-methyltetrahydrofolate--homocysteine methyltransferase: metH (FOH10_12180).
2-(2'-Methylthio)ethylmalic acid <=> 3-(2'-Methylthio)ethylmalic acid (R08620, EC 4.2.1.170). Catalysed by 3-isopropylmalate/(R)-2-methylmalate dehydratase large subunit: leuC.
2-Oxo-5-methylthiopentanoic acid <=> Homomethionine. 2-Oxo-5-methylthiopentanoic acid + L-Amino acid <=> Homomethionine + 2-Oxo acid (R08622, EC 2.6.1.-). Catalysed by branched-chain amino acid aminotransferase: FOH10_07470.
L-Homocysteine <=> L-Methionine. 5-Methyltetrahydropteroyltri-L-glutamate + L-Homocysteine <=> Tetrahydropteroyltri-L-glutamate + L-Methionine (R04405, EC 2.1.1.14). Catalysed by 5-methyltetrahydropteroyltriglutamate--homocysteine methyltransferase: metE (FOH10_21575), metE (FOH10_34040).
D-Glycerate <=> 2-Phospho-D-glycerate. D-Glycerate + ATP <=> 2-Phospho-D-glycerate + ADP (R08572, EC 2.7.1.165). Catalysed by glycerate 2-kinase: FOH10_19435, FOH10_32645.
2-Phospho-D-glycerate <=> Phosphoenolpyruvate. 2-Phospho-D-glycerate <=> Phosphoenolpyruvate + H2O (R00658, EC 4.2.1.11). Catalysed by enolase 1/2/3: FOH10_01940.
2-Phospho-D-glycerate <=> 3-Phospho-D-glycerate (R01518, EC 5.4.2.11). Catalysed by 2,3-bisphosphoglycerate-dependent phosphoglycerate mutase: FOH10_34465.
Ammonia <=> L-Glutamine. L-Glutamine + H2O <=> L-Glutamate + Ammonia (R00256, EC 3.5.1.2, 6.3.5.5). Catalysed by carbamoyl-phosphate synthase large subunit: carB; carbamoyl-phosphate synthase small subunit: carA; phosphoribosylformylglycinamidine synthase subunit PurQ / glutaminase: purQ (FOH10_28235).
L-Proline <=> (S)-1-Pyrroline-5-carboxylate. L-Proline + NAD+ <=> (S)-1-Pyrroline-5-carboxylate + NADH + H+ (R01248, EC 1.5.1.2). Catalysed by pyrroline-5-carboxylate reductase: FOH10_34540.
L-Proline <=> (S)-1-Pyrroline-5-carboxylate. L-Proline + NADP+ <=> (S)-1-Pyrroline-5-carboxylate + NADPH + H+ (R01251, EC 1.5.1.2). Catalysed by pyrroline-5-carboxylate reductase: FOH10_34540.
L-Proline <=> (S)-1-Pyrroline-5-carboxylate. L-Proline + Quinone <=> (S)-1-Pyrroline-5-carboxylate + Hydroquinone (R01253, EC 1.5.5.2). Catalysed by proline dehydrogenase: FOH10_02890, FOH10_15380.
ATP + Glycerol <=> ADP + sn-Glycerol 3-phosphate (R00847, EC 2.7.1.30). Catalysed by glycerol kinase: glpK (FOH10_04555), glpK (FOH10_04570), glpK (FOH10_24565), glpK (FOH10_24575), glpK (FOH10_25705).
Links sn-Glycerol 3-phosphate and Glycerol. sn-Glycerol 3-phosphate + H2O <=> Glycerol + Orthophosphate (R00841, EC 3.1.3.21). Catalysed by glycerol-1-phosphatase: FOH10_09810.
Links 1-Acylglycerol and Glycerol. 1-Acylglycerol + H2O <=> Glycerol + Fatty acid (R01351, EC 3.1.1.23). Catalysed by acylglycerol lipase: FOH10_07100.
Links D-Glyceraldehyde and D-Glycerate. D-Glyceraldehyde + NAD+ + H2O <=> D-Glycerate + NADH + H+ (R01752, EC 1.2.1.3). Catalysed by aldehyde dehydrogenase (NAD+): FOH10_29825, FOH10_32775.
Links Triacylglycerol and 1,2-Diacyl-sn-glycerol. Triacylglycerol + H2O <=> 1,2-Diacyl-sn-glycerol + Fatty acid (R02250, EC 3.1.1.3). Catalysed by triacylglycerol lipase: FOH10_00710, FOH10_05025, FOH10_17185, FOH10_19730, FOH10_21830, FOH10_27250, FOH10_29130.
CDP-diacylglycerol <=> Phosphatidylserine. CDP-diacylglycerol + L-Serine <=> CMP + Phosphatidylserine (R01800, EC 2.7.8.8). Catalysed by CDP-diacylglycerol---serine O-phosphatidyltransferase: pssA (FOH10_33680).
Phosphatidylserine <=> Phosphatidylethanolamine. Phosphatidylserine <=> Phosphatidylethanolamine + CO2 (R02055, EC 4.1.1.65). Catalysed by phosphatidylserine decarboxylase: FOH10_33685.
Phosphatidate <=> CDP-diacylglycerol. CTP + Phosphatidate <=> Diphosphate + CDP-diacylglycerol (R01799, EC 2.7.7.41). Catalysed by phosphatidate cytidylyltransferase: FOH10_21155.
Phosphatidate <=> 1-Acyl-sn-glycerol 3-phosphate. Phosphatidate + CoA <=> 1-Acyl-sn-glycerol 3-phosphate + Acyl-CoA (R02241, EC 2.3.1.51). Catalysed by 1-acyl-sn-glycerol-3-phosphate acyltransferase: FOH10_08300.
1,2-Diacyl-sn-glycerol <=> Phosphatidate. ATP + 1,2-Diacyl-sn-glycerol <=> ADP + Phosphatidate (R02240, EC 2.7.1.107). Catalysed by diacylglycerol kinase (ATP): FOH10_13465, FOH10_22910.
